# Cardiolipin Biosynthesis CL(20:5(5Z,8Z,11Z,14Z,17Z)/20:5(5Z,8Z,11Z,14Z,17Z)/18:1(9Z)/20:3(11Z,14Z,17Z)) (SMP0338031)

Organism: Mus musculus
Category: Metabolite Pathway / Metabolic

## Reactions among these elements
1. Dihydroxyacetone phosphate + NADH => Glycerol 3-phosphate + NAD; enzyme: Glycerol-3-phosphate dehydrogenase [NAD(+)], cytoplasmic (Gpd1)
2. CDP-DG(20:5(5Z,8Z,11Z,14Z,17Z)/20:5(5Z,8Z,11Z,14Z,17Z)) + Glycerol 3-phosphate => PGP(20:5(5Z,8Z,11Z,14Z,17Z)/20:5(5Z,8Z,11Z,14Z,17Z)) + Cytidine monophosphate; enzyme: CDP-diacylglycerol--glycerol-3-phosphate 3-phosphatidyltransferase, mitochondrial
3. Eicosapentaenoyl-CoA + Glycerol 3-phosphate => Coenzyme A + LysoPA(20:5(5Z,8Z,11Z,14Z,17Z)/0:0); enzyme: Glycerol-3-phosphate acyltransferase (Gpam)
4. LysoPA(20:5(5Z,8Z,11Z,14Z,17Z)/0:0) + Eicosapentaenoyl-CoA => Coenzyme A + PA(20:5(5Z,8Z,11Z,14Z,17Z)/20:5(5Z,8Z,11Z,14Z,17Z)); enzyme: 1-Acyl-sn-glycerol-3-phosphate acyltransferase epsilon

## Proteins
Glycerol-3-phosphate dehydrogenase [NAD(+)], cytoplasmic (Gpd1, P13707); Glycerol-3-phosphate dehydrogenase [NAD(+)], cytoplasmic (Gpd1, Q5DTS5); 1-Acyl-sn-glycerol-3-phosphate acyltransferase epsilon (Agpat5, Q9D1E8); 1-acyl-sn-glycerol-3-phosphate acyltransferase epsilon (Agpat5, Q8CGN6); Phosphatidate cytidylyltransferase 2 (Cds2, Q99L43); Phosphatidate cytidylyltransferase 2 (Cds2, Q6NSU1); CDP-diacylglycerol--glycerol-3-phosphate 3-phosphatidyltransferase, mitochondrial (Pgs1, Q8BHF7); CDP-diacylglycerol--glycerol-3-phosphate 3-phosphatidyltransferase, mitochondrial (Pgs1, Q8R4R7); Phosphatidylglycerophosphatase and protein-tyrosine phosphatase 1 (Ptpmt1, Q66GT5); Phosphatidylglycerophosphatase and protein-tyrosine phosphatase 1 (Ptpmt1, Q9D622); Glycerol-3-phosphate acyltransferase; Cardiolipin synthase

## Genes in the diagram
Gpam, Crls1

## Metabolites
CDP-DG(20:5(5Z,8Z,11Z,14Z,17Z)/20:5(5Z,8Z,11Z,14Z,17Z)); Coenzyme A; Cytidine monophosphate; Cytidine triphosphate; Dihydroxyacetone phosphate; Eicosapentaenoyl-CoA; Glycerol 3-phosphate; Hydrogen Ion; LysoPA(20:5(5Z,8Z,11Z,14Z,17Z)/0:0); NAD; NADH; PA(20:5(5Z,8Z,11Z,14Z,17Z)/20:5(5Z,8Z,11Z,14Z,17Z)); PG(16:0/16:0); PGP(20:5(5Z,8Z,11Z,14Z,17Z)/20:5(5Z,8Z,11Z,14Z,17Z)); Phosphate; Pyrophosphate; Water

## Summary
Cardiolipin (CL) is an important component of the inner mitochondrial membrane where it constitutes about 20% of the total lipid composition. It is essential for the optimal function of numerous enzymes that are involved in mitochondrial energy metabolism (Wikipedia). Cardiolipin biosynthesis occurs mainly in the mitochondria, but there also exists an alternative synthesis route for CDP-diacylglycerol that takes place in the endoplasmic reticulum. This second route may supplement this pathway. All membrane-localized enzymes are coloured dark green in the image. First, dihydroxyacetone phosphate (or glycerone phosphate) from glycolysis is used by the cytosolic enzyme glycerol-3-phosphate dehydrogenase [NAD(+)] to synthesize sn-glycerol 3-phosphate. Second, the mitochondrial outer membrane enzyme glycerol-3-phosphate acyltransferase esterifies an acyl-group to the sn-1 position of sn-glycerol 3-phosphate to form 1-acyl-sn-glycerol 3-phosphate (lysophosphatidic acid or LPA). Third, the enzyme 1-acyl-sn-glycerol-3-phosphate acyltransferase converts LPA into phosphatidic acid (PA or 1,2-diacyl-sn-glycerol 3-phosphate) by esterifying an acyl-group to the sn-2 position of the glycerol backbone. PA is then transferred to the inner mitochondrial membrane to continue cardiolipin synthesis. Fourth, magnesium-dependent phosphatidate cytidylyltransferase catalyzes the conversion of PA into CDP-diacylglycerol. Fifth, CDP-diacylglycerol--glycerol-3-phosphate 3-phosphatidyltransferase synthesizes phosphatidylglycerophosphate (PGP). Sixth, phosphatidylglycerophosphatase and protein-tyrosine phosphatase dephosphorylates PGP to form phosphatidylglycerol (PG). Last, cardiolipin synthase catalyzes the synthesis of cardiolipin by transferring a phosphatidyl group from a second CDP-diacylglycerol to PG. It requires a divalent metal cation cofactor.

## References
PMID 3027100, PMID 3755721, PMID 3015943, PMID 1721057, PMID 16682971, PMID 16141072